One subsystem of Actinomycetota (hariszaf/metabolic_toy_model), a genome-scale metabolic model of an organism or community that the file does not name: 8 reactions and 7 genes.
The model file names no subsystems; reactions are grouped by the subsystem or pathway that their identifiers have in BiGG, VMH, KEGG or MetaCyc, so a group may be only a fragment of its pathway.

- ATP + L-Lysine + UDP-N-acetylmuramoyl-L-alanyl-D-glutamate -> ADP + Phosphate + H+ + UDP-N-acetylmuramoyl-L-alanyl-D-glutamyl-L-lysine in the cytosol. UDP-N-acetylmuramoyl-L-alanyl-D-glutamate:L-lysine gamma-ligase (ADP-forming) (EC 6.3.2.7), encoded by ENSB:t1u3IFL9KTeVQ4_.
- ATP + Ala-Ala + UDP-N-acetylmuramoyl-L-alanyl-gamma-D-glutamyl-L-lysine -> ADP + Phosphate + H+ + UDPMurAc(oyl-L-Ala-D-gamma-Glu-L-Lys-D-Ala-D-Ala) in the cytosol. UDP-N-acetylmuramoyl-L-alanyl-D-glutamyl-L-lysine:alanyl-D-alanine (EC 6.3.2.10), encoded by ENSB:U_CbHgRGAWqBsFU.
- Undecaprenylphosphate + UDPMurAc(oyl-L-Ala-D-gamma-Glu-L-Lys-D-Ala-D-Ala) <-> UMP + MurAc(oyl-L-Ala-D-gamma-Glu-L-Lys-D-Ala-D-Ala)-diphospho- undecaprenol in the cytosol. UDPMurAc(oyl-L-Ala-D-gamma-Glu-L-Lys-D-Ala-D-Ala):undecaprenyl-phosphate phospho-N-acetylmuramoyl-pentapeptide-transferase (EC 2.7.8.13), encoded by ENSB:3xAAkwi6u_WeBSz.
- Undecaprenylphosphate + UDP-N-acetylmuramoyl-L-alanyl-D-glutamyl-6-carboxy-L-lysyl-D-alanyl- D-alanine <-> UMP + Undecaprenyl-diphospho-N-acetylmuramoyl-L-alanyl-D-glutamyl-meso-2-6-diaminopimeloyl-D-alanyl-D-alanine in the cytosol. UDP-N-acetylmuramoyl-L-alanyl-gamma-D-glutamyl-meso-2,6-diaminopimeloyl-D-alanyl-D-alanine:undecaprenyl-phosphate phospho-N-acetylmuramoyl-pentapeptide-transferase (EC 2.7.8.13), encoded by ENSB:3xAAkwi6u_WeBSz.
- UDP-N-acetylglucosamine + Undecaprenyl-diphospho-N-acetylmuramoyl-L-alanyl-D-glutamyl-meso-2-6-diaminopimeloyl-D-alanyl-D-alanine <-> UDP + Undecaprenyl-diphospho-N-acetylmuramoyl--N-acetylglucosamine-L-ala-D-glu-meso-2-6-diaminopimeloyl-D-ala-D-ala in the cytosol. UDP-N-acetyl-D-glucosamine:undecaprenyl-diphospho-N-acetylmuramoyl-L-alanyl-gamma-D-glutamyl-meso-2,6-diaminopimeloyl-D-alanyl-D-alanine 4-beta-N-acetylglucosaminlytransferase (EC 2.4.1.227), encoded by ENSB:6IQnTPIShzOIBzW.
- UDP-N-acetylglucosamine + MurAc(oyl-L-Ala-D-gamma-Glu-L-Lys-D-Ala-D-Ala)-diphospho- undecaprenol <-> UDP + Undecaprenyl-diphospho-N-acetylmuramoyl-(N-acetylglucosamine)-L-alanyl-gamma-D-glutamyl-L-lysyl-D-alanyl-D-alanine in the cytosol. UDP-N-acetyl-D-glucosamine:N-acetyl-alpha-D-muramyl(oyl-L-Ala-gamma-D-Glu-L-Lys-D-Ala-D-Ala)-diphosphoundecaprenol 4-beta-N-acetylglucosaminlytransferase (EC 2.4.1.227), encoded by ENSB:6IQnTPIShzOIBzW.
- ATP + NH3 + Undecaprenyl-diphospho-N-acetylmuramoyl-(N-acetylglucosamine)-L-alanyl-gamma-D-glutamyl-L-lysyl-D-alanyl-D-alanine -> ADP + Phosphate + H+ + Undecaprenyl-diphospho-N-acetylmuramoyl-(N-acetylglucosamine)-L-alanyl-D-isoglutaminyl-L-lysyl-D-alanyl-D-alanine in the cytosol. Undecaprenyl-diphospho-N-acetylmuramoyl-(N-acetylglucosamine)-L-alanyl-gamma-D-glutamyl-L-lysyl-D-alanyl-D-alanine:ammonia ligase (ADP-forming) (EC 6.3.5.-), encoded by ENSB:fW2fDialWAx-gbu or ENSB:X2PMd5Y1BdPNlo3.
- H2O + Bactoprenyl diphosphate -> Phosphate + 2 H+ + Undecaprenylphosphate in the cytosol. Undecaprenyl-diphosphate phosphohydrolase (EC 3.6.1.27), encoded by ENSB:Jjhc2ndl_5WA-wA.

Genes: ENSB:6IQnTPIShzOIBzW, ENSB:3xAAkwi6u_WeBSz, ENSB:t1u3IFL9KTeVQ4_, ENSB:fW2fDialWAx-gbu, ENSB:X2PMd5Y1BdPNlo3, ENSB:U_CbHgRGAWqBsFU, ENSB:Jjhc2ndl_5WA-wA

Subsystem: Peptidoglycan biosynthesis